One subsystem of Path2Models BMID000000142556, a genome-scale metabolic model of Sulfolobus islandicus LAL14/1: 3 reactions and 5 genes.
The model assigns no subsystems; reactions are grouped by the KEGG pathway of their KEGG reaction, so a group may be only a fragment of its pathway. Arrows are two-way because the pipeline did not curate directions.

1. (5-L-glutamyl)-peptide:taurine 5-glutamyltransferase, EC 2.3.2.2
   taurine + (5-L-Glutamyl)-peptide <-> a peptide + 5-Glutamyl-taurine  (intracellular)
   Genes: SIL_RS10065 [SiL_1996]

2. L-glutamate:NAD+ oxidoreductase (deaminating), EC 1.4.1.2, 1.4.1.3, 1.4.1.4
   H2O + NAD(+) + L-glutamate <-> H(+) + NADH(2-) + NH4(+) + 2-oxoglutarate  (intracellular)
   Genes: SIL_RS03640 [SiL_0727] or SIL_RS03845 [SiL_0765] or SIL_RS05910 [SiL_1184]

3. taurine:2-oxoglutarate aminotransferase, EC 2.6.1.55
   2-oxoglutarate + taurine <-> sulfoacetaldehyde + L-glutamate  (intracellular)
   Genes: SIL_RS03240 [SiL_0646]

Subsystem: Taurine and hypotaurine metabolism